One subsystem of blankName (QuantitativeBiology/ai-hackathon-humangem), a genome-scale metabolic model of Homo sapiens: 27 reactions and 19 genes.

reaction | equation | compartment | EC | gene rule | PMID
(R)-Mevalonate:NADP+ oxidoreductase (CoA acylating) | 2 H+ + HMG-CoA + 2 NADPH => (R)-mevalonate + CoA + 2 NADP+ | cytosol | 1.1.1.34 | HMGCR | 10698924, 11108725, 12454262, 3745272, 3883347
ATP:(R)-mevalonate 5-phosphotransferase | (R)-mevalonate + ATP => (R)-5-phosphomevalonate + ADP + H+ | cytosol | 2.7.1.36 | MVK | 1377680, 14730012, 11108725, 11111075, 12121718, 14730012, 17180682, 7904598
ATP:(R)-5-phosphomevalonate phosphotransferase | (R)-5-diphosphomevalonate + ADP <=> (R)-5-phosphomevalonate + ATP | cytosol | 2.7.4.2 | PMVK | 16519518, 14729858, 10191291, 11108725, 12121718, 14729858, 17180682, 8663599
isopentenyl-diphosphate Delta3-Delta2-isomerase | isopentenyl-pPP => dimethylallyl-PP | cytosol | 5.3.3.2 | IDI1 or IDI2 | 8806705, 11108725, 12121718, 17180682, 8806705
farnesyl-diphosphate:farnesyl-diphosphate farnesyltransferase | 2 farnesyl-PP => PPi + presqualene-PP | cytosol | 2.5.1.21 | FDFT1 | 10896663, 11108725, 1527001, 17180682, 7864626, 8509416
presqualene-diphosphate diphosphate-lyase (reducing, squalene-forming) | H+ + NADPH + presqualene-PP => NADP+ + PPi + squalene | cytosol | 2.5.1.21 | FDFT1 | 10896663, 10449533, 1527001, 7864626, 8509416
squalene,NADPH-hemoprotein:oxygen oxidoreductase (2,3-epoxidizing) | H+ + NADPH + O2 + squalene => H2O + NADP+ + squalene 2,3-oxide | cytosol | 1.14.13.132 | SQLE | 10666321, 10484604, 10666321, 11108725, 7946524, 8993542
(S)-2,3-Epoxysqualene mutase (cyclizing, lanosterol-forming) | squalene 2,3-oxide => lanosterol | cytosol | 5.4.99.7 | LSS | 8593458, 5918048, 10484604, 11108725, 7639730, 7946524, 8993542
MAR01477 | H+ + lanosterol + NADPH + O2 => 4,4-dimethyl-14alpha-hydroxymethyl-5alpha-cholesta-8,24-dien-3beta-ol + H2O + NADP+ | cytosol | 1.14.13.70 | CYP51A1 | -
MAR01478 | 4,4-dimethyl-14alpha-hydroxymethyl-5alpha-cholesta-8,24-dien-3beta-ol + H+ + NADPH + O2 => 4,4-dimethyl-14alpha-formyl-5alpha-cholesta-8,24-dien-3beta-ol + 2 H2O + NADP+ | cytosol | 1.14.13.70 | CYP51A1 | -
lanosterol,[reduced NADPH---hemoprotein reductase]:oxygen oxidoreductase (14-methyl cleaving) | 4,4-dimethyl-14alpha-formyl-5alpha-cholesta-8,24-dien-3beta-ol + NADPH + O2 => 4,4-dimethyl-5alpha-cholesta-8,14,24-trien-3beta-ol + formate + H2O + NADP+ | cytosol | 1.14.13.70 | CYP51A1 | 11111101
4,4-dimethyl-5a-cholesta-8,24-dien-3b-ol:NADP+ D14-oxidoreductase | 4,4-dimethyl-5alpha-cholesta-8,14,24-trien-3beta-ol + H+ + NADPH => 14-demethyllanosterol + NADP+ | cytosol | 1.3.1.70 | LBR or TM7SF2 | 16784888, 11969204, 7946524
14-demethyllanosterol,ferrocytochrome-b5:oxygen oxidoreductase (hydroxylating) | 14-demethyllanosterol + H+ + NADPH + O2 => 4alpha-hydroxymethyl-4beta-methyl-5alpha-cholesta-8,24-dien-3beta-ol + H2O + NADP+ | cytosol | 1.14.13.72 | MSMO1 or FAXDC2 | -
MAR01493 | 4alpha-hydroxymethyl-4beta-methyl-5alpha-cholesta-8,24-dien-3beta-ol + H+ + NADPH + O2 => 4alpha-formyl-4beta-methyl-5alpha-cholesta-8,24-dien-3beta-ol + 2 H2O + NADP+ | cytosol | 1.14.13.72 | MSMO1 or FAXDC2 | -
MAR01494 | 4alpha-formyl-4beta-methyl-5alpha-cholesta-8,24-dien-3beta-ol + H+ + NADPH + O2 => 4alpha-carboxy-4beta-methyl-5alpha-cholesta-8,24-dien-3beta-ol + H2O + NADP+ | cytosol | 1.14.13.72 | MSMO1 or FAXDC2 | -
MAR01495 | 4alpha-carboxy-4beta-methyl-5alpha-cholesta-8,24-dien-3beta-ol + NADP+ => 3-keto-4-methylzymosterol + CO2 + H+ + NADPH | cytosol | 1.1.1.170 | NSDHL | 10369263, 11969204, 12837764, 14506130, 7946524
4alpha-methylzymosterol:NADP+ 3-oxidoreductase | 3-keto-4-methylzymosterol + 3 H+ + NADP+ <=> 4alpha-methylzymosterol + NADPH | cytosol | 1.1.1.270 | HSD17B7 | 11969204, 10544267, 12732193, 12829805
MAR01502 | 4alpha-methylzymosterol + H+ + NADPH + O2 => 4alpha-hydroxymethyl-5alpha-cholesta-8,24-dien-3beta-ol + H2O + NADP+ | cytosol | 1.14.13.72 | MSMO1 or FAXDC2 | -
MAR01503 | 4alpha-hydroxymethyl-5alpha-cholesta-8,24-dien-3beta-ol + H+ + NADPH + O2 => 4alpha-formyl-5alpha-cholesta-8,24-dien-3beta-ol + 2 H2O + NADP+ | cytosol | 1.14.13.72 | MSMO1 or FAXDC2 | -
MAR01504 | 4alpha-formyl-5alpha-cholesta-8,24-dien-3beta-ol + H+ + NADPH + O2 => 4alpha-carboxy-5alpha-cholesta-8,24-dien-3beta-ol + H2O + NADP+ | cytosol | 1.14.13.72 | MSMO1 or FAXDC2 | -
MAR01505 | 4alpha-carboxy-5alpha-cholesta-8,24-dien-3beta-ol + NADP+ => 5alpha-cholesta-8,24-dien-3-one + CO2 + H+ + NADPH | cytosol | 1.1.1.170 | NSDHL | 14506130
MAR01509 | 5alpha-cholesta-8,24-dien-3-one + H+ + NADPH => NADP+ + zymosterol | cytosol | 1.1.1.270 | HSD17B7 | 11969204
delta8,24-Cholestadien-3beta-ol delta7-delta8-isomerase | zymosterol => 5alpha-cholesta-7,24-dien-3beta-ol | cytosol | 5.3.3.5 | EBP | 10391218, 10391219, 12133002, 2422166, 7946524
MAR01516 | 5alpha-cholesta-7,24-dien-3beta-ol + H+ + NADPH + O2 => 7-dehydrodesmosterol + 2 H2O + NADP+ | cytosol | 1.14.21.6 | SC5D | 12189593, 12812989, 11969204
MAR01519 | 7-dehydrodesmosterol + H+ + NADPH => desmosterol + NADP+ | cytosol | 1.3.1.21 | DHCR7 | 9465114, 15670717, 9465114, 11111101
cholesterol:NADP+ Delta24-oxidoreductase | desmosterol + H+ + NADPH => cholesterol + NADP+ | cytosol | 1.3.1.72 | DHCR24 | 11519011, 15670717, 7946524, 9465114
MAR01496 | 4alpha-carboxy-4beta-methyl-5alpha-cholesta-8,24-dien-3beta-ol + NAD+ => 3-keto-4-methylzymosterol + CO2 + H+ + NADH | cytosol | 1.1.1.170 | NSDHL | 14506130, 10369263, 11969204, 12837764, 14506130, 7946524

Subsystem: Cholesterol biosynthesis 1 (Bloch pathway)